Propanoate metabolism in Lacticaseibacillus rhamnosus
Subsystem of Lactobacillus rhamnosus K32 (Tjmoutinho/Lactobacillus), a genome-scale metabolic model of Lacticaseibacillus rhamnosus. It holds 8 reactions and 12 genes.
The model file names no subsystems; reactions are grouped by the subsystem or pathway that their identifiers have in BiGG, VMH, KEGG or MetaCyc, so a group may be only a fragment of its pathway.

reaction | equation | compartment | EC | gene rule | PMID
rxn00678_c: (S)-2-Methyl-3-oxopropanoyl-CoA:pyruvate carboxyltransferase | Pyruvate + D-methylmalonyl-CoA <-> Oxaloacetate + Propionyl-CoA | cytosol | 2.1.3.1 | 1300223_._3_._peg_._185 or 1300223_._3_._peg_._186 | -
rxn00258_c: Malonyl-CoA:pyruvate carboxytransferase | Pyruvate + Malonyl-CoA <-> Acetyl-CoA + Oxaloacetate | cytosol | 2.1.3.1 | 1300223_._3_._peg_._185 or 1300223_._3_._peg_._186 | -
rxn04794_c: propanoyl-CoA:formate C-propanoyltransferase | CoA + 2-Oxobutyrate <-> Formate + Propionyl-CoA | cytosol | 2.3.1.-, 2.3.1.54 | 1300223_._3_._peg_._146 | -
rxn00670_c: propanoyl-CoA:phosphate propanoyltransferase | Phosphate + Propionyl-CoA <-> CoA + Propionyl phosphate | cytosol | 2.3.1.-, 2.3.1.222, 2.3.1.8 | 1300223_._3_._peg_._1364 | -
rxn00985_c: ATP:propanoate phosphotransferase | ATP + Propionate <-> ADP + Propionyl phosphate | cytosol | 2.7.2.1, 2.7.2.15 | 1300223_._3_._peg_._2168 or 1300223_._3_._peg_._2254 | -
rxn00532_c: 3-oxopropanoate:NADP+ oxidoreductase (CoA-malonylating) | NADP + CoA + 3-Oxopropanoate <-> NADPH + H+ + Malonyl-CoA | cytosol | 1.2.1.-, 1.2.1.18, 1.2.1.75 | 1300223_._3_._peg_._2241 | -
rxn01995_c: (S)-Methylmalonyl-CoA hydrolase | H2O + D-methylmalonyl-CoA <-> CoA + H+ + Methylmalonate | cytosol | 3.1.2.17 | 1300223_._3_._peg_._2976 | -
rxn00741_c: 2-Hydroxybutyrate:NAD+ oxidoreductase | NAD + 2-Hydroxybutyrate <-> NADH + H+ + 2-Oxobutyrate | cytosol | 1.1.1.27 | 1300223_._3_._peg_._2588 or 1300223_._3_._peg_._712 or 1300223_._3_._peg_._729 or 1300223_._3_._peg_._94 | -